Pathway: RNA polymerase - Haemophilus influenzae KR494 (serotype f)
KEGG pathway hik03020
Organism: Haemophilus influenzae KR494 (serotype f) (Prokaryotes > Bacteria > other Gammaproteobacteria > Haemophilus)
The steps and any description are KEGG's general ones. This genome's genes are matched to them by orthology.
Class: Genetic Information Processing > Transcription

Genes:
- rpoA (HifGL_000477): DNA-directed RNA polymerase subunit alpha [K03040; EC 2.7.7.6]
- rpoB (HifGL_000336): DNA-directed RNA polymerase subunit beta [K03043; EC 2.7.7.6]
- rpoC (HifGL_000337): transcriptase-like protein [K03046; EC 2.7.7.6]
- rpoZ (HifGL_001422): DNA-directed RNA polymerase subunit omega [K03060; EC 2.7.7.6]
